Bacteroides_thetaiotaomicron_VPI-5482_SEED_model (mikacashman/CallingApp): Fatty acid biosynthesis
Organism: Bacteroides thetaiotaomicron
31 reactions and 16 genes.
The model file names no subsystems; reactions are grouped by the subsystem or pathway that their identifiers have in BiGG, VMH, KEGG or MetaCyc, so a group may be only a fragment of its pathway.

- D-3-Hydroxyhexanoyl-[acp] ⇌ H2O + (2E)-Hexenoyl-[acp] in the cytosol_0. (3R)-3-Hydroxybutanoyl-[acyl-carrier-protein] hydro-lyase (EC 2.3.1.85, 2.3.1.86, 4.2.1.58), encoded by kb|g.436.peg.3087.
- H+ + NADH + (2E)-Hexenoyl-[acp] → Hexanoyl-ACP + NAD in the cytosol_0. Hexanoyl-[acyl-carrier protein]:malonyl-CoA (EC 1.3.1.9, 2.3.1.86), encoded by kb|g.436.peg.3818.
- H+ + Hexanoyl-ACP + Malonyl-acyl-carrierprotein- → ACP + CO2 + 3-oxooctanoyl-acp in the cytosol_0. hexanoyl-[acyl-carrier protein]:malonyl-[acyl-carrier-protein] (EC 2.3.1.179, 2.3.1.180, 2.3.1.41), encoded by kb|g.436.peg.3285 and kb|g.436.peg.2346.
- (R)-3-Hydroxyoctanoyl-[acyl-carrier protein] + NADP ⇌ H+ + 3-oxooctanoyl-acp + NADPH in the cytosol_0. (3R)-3-Hydroxyoctanoyl-[acyl-carrier-protein]:NADP+ oxidoreductase (EC 1.1.1.100, 2.3.1.85, 2.3.1.86), encoded by kb|g.436.peg.3469 or kb|g.436.peg.4540 or kb|g.436.peg.1967 or kb|g.436.peg.1400.
- ACP + Acetyl-CoA ⇌ CoA + Acetyl-ACP in the cytosol_0. acetyl-CoA:[acyl-carrier-protein] S-acetyltransferase (EC 2.3.1.179, 2.3.1.180, 2.3.1.38), encoded by kb|g.436.peg.3285 and kb|g.436.peg.2346.
- H+ + Malonyl-acyl-carrierprotein- + Acetyl-ACP ⇌ ACP + CO2 + Acetoacetyl-ACP in the cytosol_0. Acyl-[acyl-carrier-protein]:malonyl-[acyl-carrier-protein] (EC 2.3.1.179, 2.3.1.180, 2.3.1.41), encoded by kb|g.436.peg.3285 and kb|g.436.peg.2346.
- NADP + (R)-3-Hydroxybutanoyl-[acyl-carrier protein] ⇌ H+ + Acetoacetyl-ACP + NADPH in the cytosol_0. (3R)-3-Hydroxybutanoyl-[acyl-carrier protein]:NADP+ oxidoreductase (EC 1.1.1.100, 2.3.1.85, 2.3.1.86), encoded by kb|g.436.peg.3469 or kb|g.436.peg.4540 or kb|g.436.peg.1967 or kb|g.436.peg.1400.
- HMA ⇌ (2E)-Tetradecenoyl-[acp] + H2O in the cytosol_0. (3R)-3-Hydroxypalmitoyl-[acyl-carrier-protein] hydro-lyase (EC 2.3.1.85, 2.3.1.86, 4.2.1.59), encoded by kb|g.436.peg.3087.
- H+ + (2E)-Tetradecenoyl-[acp] + NADH → NAD + Myristoyl-ACP in the cytosol_0. Tetradecanoyl-[acyl-carrier protein]:malonyl-CoA (EC 1.3.1.9, 2.3.1.86), encoded by kb|g.436.peg.3818.
- H+ + Malonyl-acyl-carrierprotein- + Myristoyl-ACP → ACP + 3-oxohexadecanoyl-acp + CO2 in the cytosol_0. Tetradecanoyl-[acyl-carrier protein]:malonyl-[acyl-carrier-protein] (EC 2.3.1.179, 2.3.1.180, 2.3.1.41), encoded by kb|g.436.peg.3285 and kb|g.436.peg.2346.
- R-3-hydroxypalmitoyl-acyl-carrierprotein- + NADP ⇌ 3-oxohexadecanoyl-acp + H+ + NADPH in the cytosol_0. (3R)-3-Hydroxypalmitoyl-[acyl-carrier-protein]:NADP+ oxidoreductase (EC 1.1.1.100, 2.3.1.85, 2.3.1.86), encoded by kb|g.436.peg.3469 or kb|g.436.peg.4540 or kb|g.436.peg.1967 or kb|g.436.peg.1400.
- (R)-3-Hydroxyoctanoyl-[acyl-carrier protein] ⇌ (2E)-Octenoyl-[acp] + H2O in the cytosol_0. (3R)-3-Hydroxybutanoyl-[acyl-carrier-protein] hydro-lyase (EC 2.3.1.85, 2.3.1.86, 4.2.1.58), encoded by kb|g.436.peg.3087.
- (2E)-Octenoyl-[acp] + H+ + NADH → Octanoyl-ACP + NAD in the cytosol_0. Octanoyl-[acyl-carrier protein]:malonyl-CoA (EC 1.3.1.9, 2.3.1.86), encoded by kb|g.436.peg.3818.
- H+ + Malonyl-acyl-carrierprotein- + Octanoyl-ACP → ACP + CO2 + 3-oxodecanoyl-acp in the cytosol_0. Octanoyl-[acyl-carrier protein]:malonyl-[acyl-carrier-protein] (EC 2.3.1.179, 2.3.1.180, 2.3.1.41), encoded by kb|g.436.peg.3285 and kb|g.436.peg.2346.
- (R)-3-Hydroxydecanoyl-[acyl-carrier protein] + NADP ⇌ H+ + 3-oxodecanoyl-acp + NADPH in the cytosol_0. (3R)-3-Hydroxydecanoyl-[acyl-carrier-protein]:NADP+ oxidoreductase (EC 1.1.1.100, 2.3.1.85, 2.3.1.86), encoded by kb|g.436.peg.3469 or kb|g.436.peg.4540 or kb|g.436.peg.1967 or kb|g.436.peg.1400.
- HMA + NADP ⇌ H+ + 3-oxotetradecanoyl-acp + NADPH in the cytosol_0. (3R)-3-Hydroxytetradecanoyl-[acyl-carrier-protein]:NADP+ (EC 1.1.1.100, 2.3.1.85, 2.3.1.86), encoded by kb|g.436.peg.3469 or kb|g.436.peg.4540 or kb|g.436.peg.1967 or kb|g.436.peg.1400.
- NADP + D-3-Hydroxyhexanoyl-[acp] ⇌ H+ + 3-Oxohexanoyl-[acp] + NADPH in the cytosol_0. (3R)-3-Hydroxyhexanoyl-[acyl-carrier-protein]:NADP+ oxidoreductase (EC 1.1.1.100, 2.3.1.85, 2.3.1.86), encoded by kb|g.436.peg.3469 or kb|g.436.peg.4540 or kb|g.436.peg.1967 or kb|g.436.peg.1400.
- (R)-3-Hydroxybutanoyl-[acyl-carrier protein] ⇌ H2O + But-2-enoyl-[acyl-carrier protein] in the cytosol_0. (3R)-3-Hydroxybutanoyl-[acyl-carrier-protein] hydro-lyase (EC 4.2.1.58), encoded by kb|g.436.peg.3087.
- H+ + NADH + But-2-enoyl-[acyl-carrier protein] → Butyryl-ACP + NAD in the cytosol_0. Butyryl-[acyl-carrier protein]:malonyl-CoA (EC 1.3.1.9, 2.3.1.86), encoded by kb|g.436.peg.3818.
- Butyryl-ACP + H+ + Malonyl-acyl-carrierprotein- → ACP + CO2 + 3-Oxohexanoyl-[acp] in the cytosol_0. butyryl-[acyl-carrier protein]:malonyl-[acyl-carrier-protein] (EC 2.3.1.179, 2.3.1.180, 2.3.1.41), encoded by kb|g.436.peg.3285 and kb|g.436.peg.2346.
- NADP + D-3-Hydroxydodecanoyl-[acp] ⇌ 3-oxododecanoyl-acp + H+ + NADPH in the cytosol_0. (3R)-3-Hydroxydodecanoyl-[acyl-carrier-protein]:NADP+ oxidoreductase (EC 1.1.1.100, 2.3.1.85, 2.3.1.86), encoded by kb|g.436.peg.3469 or kb|g.436.peg.4540 or kb|g.436.peg.1967 or kb|g.436.peg.1400.
- (R)-3-Hydroxydecanoyl-[acyl-carrier protein] ⇌ (2E)-Decenoyl-[acp] + H2O in the cytosol_0. (3R)-3-Hydroxybutanoyl-[acyl-carrier-protein] hydro-lyase (EC 2.3.1.85, 2.3.1.86, 4.2.1.58), encoded by kb|g.436.peg.3087.
- (2E)-Decenoyl-[acp] + H+ + NADH → Decanoyl-ACP + NAD in the cytosol_0. Decanoyl-[acyl-carrier protein]:malonyl-CoA (EC 1.3.1.9, 2.3.1.86), encoded by kb|g.436.peg.3818.
- Decanoyl-ACP + H+ + Malonyl-acyl-carrierprotein- → 3-oxododecanoyl-acp + ACP + CO2 in the cytosol_0. Decanoyl-[acyl-carrier protein]:malonyl-[acyl-carrier-protein] (EC 2.3.1.179, 2.3.1.180, 2.3.1.41), encoded by kb|g.436.peg.3285 and kb|g.436.peg.2346.
- ATP + H2CO3 + Acetyl-CoA ⇌ H+ + Phosphate + ADP + Malonyl-CoA in the cytosol_0. Acetyl-CoA:carbon-dioxide ligase (ADP-forming) (EC 6.4.1.2), encoded by kb|g.436.peg.1890 or kb|g.436.peg.464 or kb|g.436.peg.559.
- H+ + ATP + Palmitate + CoA → Palmitoyl-CoA + AMP + PPi in the cytosol_0. Palmitate:CoA ligase (AMP-forming) (EC 6.2.1.3), encoded by kb|g.436.peg.4045 or kb|g.436.peg.79 or kb|g.436.peg.2627 or kb|g.436.peg.1603 or kb|g.436.peg.1752.
- R-3-hydroxypalmitoyl-acyl-carrierprotein- ⇌ H2O + (2E)-Hexadecenoyl-[acp] in the cytosol_0. (3R)-3-Hydroxypalmitoyl-[acyl-carrier-protein] hydro-lyase (EC 2.3.1.85, 2.3.1.86, 4.2.1.61), encoded by kb|g.436.peg.3087.
- H+ + NADH + (2E)-Hexadecenoyl-[acp] → hexadecanoyl-acp + NAD in the cytosol_0. Hexadecanoyl-[acyl-carrier protein]:malonyl-CoA (EC 1.3.1.9, 2.3.1.86), encoded by kb|g.436.peg.3818.
- D-3-Hydroxydodecanoyl-[acp] ⇌ H2O + (2E)-Dodecenoyl-[acp] in the cytosol_0. (3R)-3-Hydroxybutanoyl-[acyl-carrier-protein] hydro-lyase (EC 2.3.1.85, 2.3.1.86, 4.2.1.58), encoded by kb|g.436.peg.3087.
- H+ + (2E)-Dodecenoyl-[acp] + NADH → Dodecanoyl-ACP + NAD in the cytosol_0. Dodecanoyl-[acyl-carrier protein]:malonyl-CoA (EC 1.3.1.9, 2.3.1.86), encoded by kb|g.436.peg.3818.
- H+ + Malonyl-acyl-carrierprotein- + Dodecanoyl-ACP → ACP + CO2 + 3-oxotetradecanoyl-acp in the cytosol_0. dodecanoyl-[acyl-carrier-protein]:malonyl-[acyl-carrier-protein] (EC 2.3.1.179, 2.3.1.180, 2.3.1.41), encoded by kb|g.436.peg.3285 and kb|g.436.peg.2346.